beta-Alanine Metabolism (SMP0429791)

Organism: Citrobacter freundii UCI 31
Category: Metabolite Pathway / Metabolic
Propagated by homology from SMP0000915

Summary:
Beta-Alanine metabolism starts as a product of aspartate metabolism. Aspartate is decarboxylated by aspartate 1-decarboxylase, releasing carbon dioxide and beta-alanine. Beta-Alanine is then metabolized through a pantothenate synthease resulting in pantothenic acid. Pantothenic acid then undergoes phosphorylation through an ATP-driven pantothenate kinase, resulting in D-4-phosphopantothenate. Pantothenate, vitamin B5, is a precursor for synthesis of 4'-phosphopantetheine moiety of coenzyme A and acyl carrier protein. Plants and microorganisms can synthesize pantothenate de novo, but animals must obtain it from diet. Enzymes of beta-alanine metabolism are targets for anti-microbial drugs.